AGORA2 Salmonella enterica subsp enterica serovar Typhimurium str SL1344: Squalene and cholesterol synthesis
Organism: Salmonella enterica subsp enterica serovar Typhimurium str SL1344
4 reactions and 7 genes.

1. Diphosphomevalonate Decarboxylase, Cytosol
   (R)-5-Diphosphomevalonate + ATP -> ADP + CO2 + Isopentenyl diphosphate + phosphate  (cytosol)
   Genes: WP_000137623.1

2. Isopentenyl-Diphosphate D-Isomerase, EC 5.3.3.2
   Isopentenyl diphosphate <-> Dimethylallyl diphosphate  (cytosol)
   Genes: SL1344_RS15720 or WP_000133994.1

3. (2E,6E)-farnesyl-diphosphate diphosphate-lyase(alpha-farnesene-forming)
   Farnesyl diphosphate <-> alpha-Farnesene + Diphosphate  (cytosol)
   Genes: WP_000918456.1 or SL1344_RS12230

4. Mevalonate Kinase (ATP) Cytosol
   ATP + (R)-mevalonate -> (R)-5-phosphonatomevalonate(3-) + ADP + H+  (cytosol)
   Genes: SL1344_RS20900 or WP_001219263.1